Organism: Mus musculus
Category: Metabolite Pathway / Metabolic

Summary
A triglyceride (TG, triacylglycerol, TAG, or triacylglyceride) is an ester derived from glycerol and three fatty acids. Triglycerides are the main constituents of body fat in humans and other animals, as well as vegetable fat. They are also present in the blood to enable the bidirectional transference of adipose fat and blood glucose from the liver, and are a major component of human skin oils. (Wikipedia) De novo biosynthesis of triglycerides is also known as the phosphatidic acid pathway, and it is mainly associated with the liver and adipose tissue. All membrane-localized enzymes are coloured dark green in the image. First, dihydroxyacetone phosphate (or glycerone phosphate) from glycolysis is used by the cytosolic enzyme glycerol-3-phosphate dehydrogenase [NAD(+)] to synthesize sn-glycerol 3-phosphate. Second, the mitochondrial outer membrane enzyme glycerol-3-phosphate acyltransferase esterifies an acyl-group to the sn-1 position of sn-glycerol 3-phosphate to form 1-acyl-sn-glycerol 3-phosphate (lysophosphatidic acid or LPA). The next three steps are localized to the endoplasmic reticulum membrane. The enzyme 1-acyl-sn-glycerol-3-phosphate acyltransferase converts LPA into phosphatidic acid (1,2-diacyl-sn-glycerol 3-phosphate) by esterifying an acyl-group to the sn-2 position of the glycerol backbone. Next, magnesium-dependent phosphatidate phosphatase catalyzes the conversion of phosphatidic acid into diacylglycerol. Last, the enzyme diacylglycerol O-acyltransferase synthesizes triacylglycerol from diacylglycerol and a fatty acyl-CoA.

Proteins
Glycerol-3-phosphate dehydrogenase [NAD(+)], cytoplasmic (Gpd1, P13707)

Metabolites
Anteisoheneicosanoyl-CoA; Anteisopentacosanoyl-CoA; Coenzyme A; DG(a-25:0/a-21:0/0:0); Dihydroxyacetone phosphate; Glycerol 3-phosphate; Heneicosanoyl-CoA; Hydrogen Ion; LysoPA(a-25:0/0:0); NAD; NADH; PA(a-25:0/a-21:0); Phosphate; TG(a-25:0/a-21:0/21:0); Water

Reactions among these elements
1. Dihydroxyacetone phosphate + NADH => Glycerol 3-phosphate + NAD; catalysed by Glycerol-3-phosphate dehydrogenase [NAD(+)], cytoplasmic (Gpd1)
2. Anteisopentacosanoyl-CoA + Glycerol 3-phosphate => Coenzyme A + LysoPA(a-25:0/0:0); catalysed by Glycerol-3-phosphate acyltransferase (Gpam)
3. LysoPA(a-25:0/0:0) + Anteisoheneicosanoyl-CoA => Coenzyme A + PA(a-25:0/a-21:0); catalysed by 1-Acyl-sn-glycerol-3-phosphate acyltransferase
4. PA(a-25:0/a-21:0) + Water => DG(a-25:0/a-21:0/0:0) + Phosphate; catalysed by Phosphatidate phosphatase
5. DG(a-25:0/a-21:0/0:0) + Heneicosanoyl-CoA => TG(a-25:0/a-21:0/21:0) + Coenzyme A; catalysed by Diacylglycerol O-acyltransferase

References
PMID 3027100, PMID 3755721, PMID 3015943, PMID 1721057, PMID 16682971, PMID 16141072, PMID 9299423, PMID 14656967, PMID 15367102, PMID 11792863, PMID 11138012, PMID 9789033

Pathway: De Novo Triacylglycerol Biosynthesis TG(a-25:0/a-21:0/21:0) (SMP0147022)